SRR9219934.asm1 (Gibbons-Lab/2021_microbiome_course_data): Cofactor and Prosthetic Group Biosynthesis
Organism: an organism or community that the file does not name
160 reactions and 183 genes.
The model file names no subsystems; reactions are grouped by the subsystem or pathway that their identifiers have in BiGG, VMH, KEGG or MetaCyc, so a group may be only a fragment of its pathway.

reaction | equation | compartment | EC | gene rule | PMID
4ABZGLUH: P-aminobenzoyl-glutamate hydrolase | 4-aminobenzoyl-glutamate + H2O <-> 4-Aminobenzoate + L-Glutamate | cytosol | - | k141_23_74 and k141_23_75 | -
DHPS2: Dihydropteroate synthase | 4-Aminobenzoate + 6-hydroxymethyl-dihydropterin pyrophosphate -> Dihydropteroate + Diphosphate | cytosol | 2.5.1.15 | k141_136_160 | -
DHFS: Dihydrofolate synthase | ATP + Dihydropteroate + L-Glutamate -> ADP + 7,8-Dihydrofolate + H+ + Phosphate | cytosol | 6.3.2.12, 6.3.2.17 | k141_170_160 | -
DHFR: Dihydrofolate reductase | 7,8-Dihydrofolate + H+ + NADPH <-> NADP+ + 5,6,7,8-Tetrahydrofolate | cytosol | 1.5.1.3 | k141_136_160 or k141_165_174 or k141_170_74 or k141_18_6 or k141_40_149 | -
GLUCYS: Gamma-glutamylcysteine synthetase | ATP + L-Cysteine + L-Glutamate -> ADP + Gamma-L-Glutamyl-L-cysteine + H+ + Phosphate | cytosol | 6.3.2.2 | k141_165_309 | -
GTHS: Glutathione synthetase | ATP + Gamma-L-Glutamyl-L-cysteine + Glycine -> ADP + Reduced glutathione + H+ + Phosphate | cytosol | 6.3.2.3 | k141_165_31 | -
FALGTHLs: Formaldehyde glutathione ligase (spontaneous) | Formaldehyde + Reduced glutathione <-> Hydroxymethylglutathione | cytosol | 4.4.1.22 | none (spontaneous) | -
FALDH2: Formaldehyde dehydrogenase | Hydroxymethylglutathione + NAD+ <-> S-Formylglutathione + H+ + NADH | cytosol | 1.1.1.284 | k141_206_131 | -
SFGTHi: S-Formylglutathione hydralase | S-Formylglutathione + H2O -> Formate + Reduced glutathione + H+ | cytosol | 3.1.2.12 | k141_194_97 or k141_206_132 | -
GTHOr: Glutathione oxidoreductase | Oxidized glutathione + H+ + NADPH <-> 2 Reduced glutathione + NADP+ | cytosol | 1.8.1.7 | k141_149_44 or k141_2_132 or k141_39_32 or (k141_169_44 and k141_39_32) | -
GLUTRS: Glutamyl-tRNA synthetase | ATP + L-Glutamate + TRNA (Glu) -> AMP + L-Glutamyl-tRNA(Glu) + Diphosphate | cytosol | 6.1.1.17, 6.1.1.24 | k141_170_93 or k141_31_121 | -
GLUTRR: Glutamyl-tRNA reductase | L-Glutamyl-tRNA(Glu) + H+ + NADPH -> L-Glutamate 1-semialdehyde + NADP+ + TRNA (Glu) | cytosol | 1.2.1.70 | k141_175_26 | -
G1SAT: Glutamate-1-semialdehyde aminotransferase | L-Glutamate 1-semialdehyde <-> 5-Amino-4-oxopentanoate | cytosol | 5.4.3.8 | k141_40_47 | -
PPBNGS: Porphobilinogen synthase | 2 5-Amino-4-oxopentanoate -> 2 H2O + H+ + Porphobilinogen | cytosol | 4.2.1.24 | k141_206_122 | -
HMBS: Hydroxymethylbilane synthase | H2O + 4 Porphobilinogen -> Hydroxymethylbilane + 4 Ammonium | cytosol | 2.5.1.61, 4.3.1.8 | k141_60_35 | -
UPP3S: Uroporphyrinogen-III synthase | Hydroxymethylbilane -> H2O + Uroporphyrinogen III | cytosol | 4.2.1.75 | k141_39_183 or k141_60_34 | -
UPP3MT: Uroporphyrinogen methyltransferase | 2 S-Adenosyl-L-methionine + Uroporphyrinogen III -> 2 S-Adenosyl-L-homocysteine + Dihydrosirohydrochlorin + H+ | cytosol | 2.1.1.107 | k141_39_183 or k141_60_33 | -
SHCHD2: Sirohydrochlorin dehydrogenase (NAD) | Dihydrosirohydrochlorin + NAD+ -> H+ + NADH + Sirohydrochlorin | cytosol | 1.3.1.76 | k141_39_183 | -
SHCHF: Sirohydrochlorin ferrochelatase | Fe2+ + Sirohydrochlorin -> 3 H+ + Siroheme | cytosol | 4.99.1.4 | k141_39_183 | -
UPPDC1: Uroporphyrinogen decarboxylase (uroporphyrinogen III) | 4 H+ + Uroporphyrinogen III -> 4 CO2 + Coproporphyrinogen III | cytosol | 4.1.1.37 | k141_107_10 | -
CPPPGO: Coproporphyrinogen oxidase (O2 required) | Coproporphyrinogen III + 2 H+ + O2 -> 2 CO2 + 2 H2O + Protoporphyrinogen IX | cytosol | 1.3.3.3 | k141_165_23 or k141_170_64 or (k141_165_23 and k141_219_8) | -
PPPGO: Protoporphyrinogen oxidase (aerobic) | 1.5 O2 + Protoporphyrinogen IX -> 3 H2O + Protoporphyrin | cytosol | 1.3.3.4 | k141_175_24 or k141_60_79 | -
FCLT: Ferrochelatase | Fe2+ + Protoporphyrin -> 2 H+ + Protoheme | cytosol | 4.99.1.1 | k141_170_69 or k141_183_55 or k141_206_19 | -
HEMEOS: Heme O synthase | Farnesyl diphosphate + H2O + Protoheme -> Heme O C49H56FeN4O5 + Diphosphate | cytosol | 2.5.1.- | k141_206_65 | -
PPPGO3: Protoporphyrinogen oxidase (anaerobic) | 3 Fumarate + Protoporphyrinogen IX -> Protoporphyrin + 3 Succinate | cytosol | 1.3.3.4 | k141_60_79 | -
CPPPGO2: Oxygen Independent coproporphyrinogen-III oxidase | 2 S-Adenosyl-L-methionine + Coproporphyrinogen III -> 2 CO2 + 2 5'-Deoxyadenosine + 2 L-Methionine + Protoporphyrinogen IX | cytosol | 1.3.98.3, 1.3.99.22 | k141_165_23 or k141_219_8 | -
5DOAN: 5'-deoxyadenosine nuclosidase | 5'-Deoxyadenosine + H2O -> 5'-deoxyribose + Adenine | cytosol | - | k141_40_42 | -
OHPBAT: O-Phospho-4-hydroxy-L-threonine:2-oxoglutarate aminotransferase | L-Glutamate + 2-Oxo-3-hydroxy-4-phosphobutanoate <-> 2-Oxoglutarate + O-Phospho-4-hydroxy-L-threonine | cytosol | 2.6.1.52 | k141_176_109 | -
OXGDC2: 2-oxoglutarate decarboxylase | 2-Oxoglutarate + H+ + Thiamine diphosphate -> CO2 + Succinate semialdehyde-thiamin diphosphate anion | cytosol | 4.1.1.71 | k141_170_208 | -
SHCHCS2: 2-succinyl-6-hydroxy-2,4-cyclohexadiene 1-carboxylate synthase | Isochorismate + Succinate semialdehyde-thiamin diphosphate anion -> 2-Succinyl-6-hydroxy-2,4-cyclohexadiene-1-carboxylate + Pyruvate + Thiamine diphosphate | cytosol | - | k141_170_208 | -
SUCBZS: O-succinylbenzoate-CoA synthase | 2-Succinyl-6-hydroxy-2,4-cyclohexadiene-1-carboxylate -> H2O + O-Succinylbenzoate | cytosol | 4.2.1.113 | k141_170_211 | -
SUCBZL: O-succinylbenzoate-CoA ligase | ATP + CoA + O-Succinylbenzoate -> AMP + Diphosphate + O-Succinylbenzoyl-CoA | cytosol | 6.2.1.26 | k141_170_212 or k141_40_160 | -
DHNCOAS: 1,4-dihydroxy-2-napthoyl-CoA synthase | H+ + O-Succinylbenzoyl-CoA -> 1,4-dihydroxy-2-napthoyl-CoA + H2O | cytosol | - | k141_170_210 | -
DHNCOAT: 1,4-dihydroxy-2-napthoyl-CoA thioesterase | 1,4-dihydroxy-2-napthoyl-CoA + H2O -> CoA + 1,4-Dihydroxy-2-naphthoate + H+ | cytosol | - | k141_169_75 or k141_31_63 | -
DHNAOT: 1,4-dihydroxy-2-naphthoate octaprenyltransferase | 1,4-Dihydroxy-2-naphthoate + All-trans-Octaprenyl diphosphate -> 2-Demethylmenaquinone 8 + CO2 + H+ + Diphosphate | cytosol | - | k141_75_35 | -
AMMQT8_2: S-adenosylmethione:2-demethylmenaquinone methyltransferase | 2-Demethylmenaquinone 8 + S-Adenosyl-L-methionine -> S-Adenosyl-L-homocysteine + H+ + Menaquinone 8 | cytosol | - | k141_60_64 | -
ASPO4: L-aspartate oxidase | L-Aspartate + Menaquinone 8 -> H+ + Iminoaspartate + Menaquinol 8 | cytosol | - | k141_1_126 | -
QULNS: Quinolinate synthase | Dihydroxyacetone phosphate + Iminoaspartate -> 2 H2O + Phosphate + Quinolinate | cytosol | 2.5.1.72 | k141_31_56 | -
NNDPR: Nicotinate-nucleotide diphosphorylase (carboxylating) | 2 H+ + 5-Phospho-alpha-D-ribose 1-diphosphate + Quinolinate -> CO2 + Nicotinate D-ribonucleotide + Diphosphate | cytosol | 2.4.2.19 | k141_40_92 | -
DHNAOT4: 1,4-dihydroxy-2-naphthoate octaprenyltransferase | 1,4-Dihydroxy-2-naphthoate + H+ + All-trans-Octaprenyl diphosphate -> 2-Demethylmenaquinol 8 + CO2 + Diphosphate | cytosol | 2.5.1.74 | k141_165_260 or k141_2_99 | -
AMMQLT8: S-adenosylmethione:2-demthylmenaquinole methyltransferase (menaquinone 8) | 2-Demethylmenaquinol 8 + S-Adenosyl-L-methionine -> S-Adenosyl-L-homocysteine + H+ + Menaquinol 8 | cytosol | 2.1.1.163 | k141_60_64 | -
NPHS: Naphthoate synthase | O-Succinylbenzoyl-CoA -> CoA + 1,4-Dihydroxy-2-naphthoate | cytosol | 4.1.3.36 | k141_170_210 or k141_40_161 | -
DXPS: 1-deoxy-D-xylulose 5-phosphate synthase | Glyceraldehyde 3-phosphate + H+ + Pyruvate -> CO2 + 1-deoxy-D-xylulose 5-phosphate | cytosol | 2.2.1.7 | k141_206_73 | -
DXPRIi: 1-deoxy-D-xylulose reductoisomerase | 1-deoxy-D-xylulose 5-phosphate + H+ + NADPH -> 2-C-methyl-D-erythritol 4-phosphate + NADP+ | cytosol | 1.1.1.267 | k141_40_30 | -
MEPCT: 2-C-methyl-D-erythritol 4-phosphate cytidylyltransferase | 2-C-methyl-D-erythritol 4-phosphate + CTP + H+ -> 4-(cytidine 5'-diphospho)-2-C-methyl-D-erythritol + Diphosphate | cytosol | 2.7.7.60 | k141_165_252 or k141_165_253 | -
CDPMEK: 4-(cytidine 5'-diphospho)-2-C-methyl-D-erythritol kinase | 4-(cytidine 5'-diphospho)-2-C-methyl-D-erythritol + ATP -> 2-phospho-4-(cytidine 5'-diphospho)-2-C-methyl-D-erythritol + ADP + H+ | cytosol | 2.7.1.148 | k141_175_28 | -
MECDPS: 2-C-methyl-D-erythritol 2,4-cyclodiphosphate synthase | 2-phospho-4-(cytidine 5'-diphospho)-2-C-methyl-D-erythritol -> 2-C-methyl-D-erythritol 2,4-cyclodiphosphate + CMP | cytosol | 4.6.1.12 | k141_165_253 | -
MECDPDH2: 2C-methyl-D-erythritol 2,4 cyclodiphosphate dehydratase | 2-C-methyl-D-erythritol 2,4-cyclodiphosphate + NADH -> 1-hydroxy-2-methyl-2-(E)-butenyl 4-diphosphate + H2O + NAD+ | cytosol | - | k141_1_67 | -
DMPPS: 1-hydroxy-2-methyl-2-(E)-butenyl 4-diphosphate reductase (dmpp) | 1-hydroxy-2-methyl-2-(E)-butenyl 4-diphosphate + H+ + NADH -> Dimethylallyl diphosphate + H2O + NAD+ | cytosol | 1.17.1.2 | k141_176_113 or k141_40_169 | -
DMATT: Dimethylallyltranstransferase | Dimethylallyl diphosphate + Isopentenyl diphosphate -> Geranyl diphosphate + Diphosphate | cytosol | 2.5.1.1 | k141_136_170 or k141_206_72 | -
GRTT: Geranyltranstransferase | Geranyl diphosphate + Isopentenyl diphosphate -> Farnesyl diphosphate + Diphosphate | cytosol | 2.5.1.10 | k141_136_170 or k141_206_72 or k141_40_29 | -
OCTDPS: Octaprenyl pyrophosphate synthase | Farnesyl diphosphate + 5 Isopentenyl diphosphate -> All-trans-Octaprenyl diphosphate + 5 Diphosphate | cytosol | 2.5.1.90 | k141_136_170 | -
HBZOPT: Hydroxybenzoate octaprenyltransferase | 4-Hydroxybenzoate + All-trans-Octaprenyl diphosphate -> 3-Octaprenyl-4-hydroxybenzoate + Diphosphate | cytosol | 2.5.1.39 | k141_75_35 | -
OPHBDC: Octaprenyl-hydroxybenzoate decarboxylase | 3-Octaprenyl-4-hydroxybenzoate + H+ -> 2-Octaprenylphenol + CO2 | cytosol | 4.1.1.98 | k141_165_260 or k141_170_164 or k141_60_72 or (k141_170_164 and k141_60_72) | -
OPHHX: 2-Octaprenylphenol hydroxylase | 2-Octaprenylphenol + 0.5 O2 -> 2-Octaprenyl-6-hydroxyphenol | cytosol | - | k141_60_66 | -
OPHHXy: 2-Octaprenylphenol hydroxylase (NADPH) | 2-Octaprenylphenol + H+ + NADPH + O2 -> 2-Octaprenyl-6-hydroxyphenol + H2O + NADP+ | cytosol | - | k141_165_80 | -
UDCPDPS: Undecaprenyl diphosphate synthase | Farnesyl diphosphate + 8 Isopentenyl diphosphate + H+ -> 8 Diphosphate + Undecaprenyl diphosphate | cytosol | 2.5.1.31 | k141_40_29 or (k141_136_170 and k141_40_29) | -
IPDDI: Isopentenyl-diphosphate D-isomerase | Isopentenyl diphosphate <-> Dimethylallyl diphosphate | cytosol | 5.3.3.2 | k141_165_96 or k141_185_60 | -
IPDPS: 1-hydroxy-2-methyl-2-(E)-butenyl 4-diphosphate reductase (ipdp) | 1-hydroxy-2-methyl-2-(E)-butenyl 4-diphosphate + H+ + NADH -> H2O + Isopentenyl diphosphate + NAD+ | cytosol | 1.17.1.2 | k141_176_113 or k141_40_169 | -
PDX5PS: Pyridoxine 5'-phosphate synthase | 1-deoxy-D-xylulose 5-phosphate + NAD+ + O-Phospho-4-hydroxy-L-threonine -> CO2 + 2 H2O + H+ + NADH + Pyridoxine 5'-phosphate + Phosphate | cytosol | - | k141_40_145 or (k141_1_116 and k141_40_145) | -
PDX5POi: Pyridoxine 5'-phosphate oxidase | O2 + Pyridoxine 5'-phosphate -> Hydrogen peroxide + Pyridoxal 5'-phosphate | cytosol | 1.4.3.5 | k141_169_28 | -
ALATA_D2: D-alanine transaminase | D-Alanine + Pyridoxal 5'-phosphate -> Pyridoxamine 5'-phosphate + Pyruvate | cytosol | - | k141_176_75 or k141_1_103 or (k141_176_75 and k141_1_103) | -
PYAM5PO: Pyridoxamine 5'-phosphate oxidase | H2O + O2 + Pyridoxamine 5'-phosphate -> Hydrogen peroxide + Ammonium + Pyridoxal 5'-phosphate | cytosol | 1.4.3.5 | k141_169_28 | -
ALATA_L2: Alanine transaminase | L-Alanine + Pyridoxal 5'-phosphate -> Pyridoxamine 5'-phosphate + Pyruvate | cytosol | - | k141_176_75 or k141_1_103 or (k141_176_75 and k141_1_103) | -
PYDXPP: Pyridoxal 5-phosphate phosphatase | H2O + Pyridoxal 5'-phosphate -> Phosphate + Pyridoxal | cytosol | 3.1.3.74 | k141_206_47 or k141_31_126 or k141_31_40 or k141_60_57 | -
PYDXK: Pyridoxal kinase | ATP + Pyridoxal -> ADP + H+ + Pyridoxal 5'-phosphate | cytosol | 2.7.1.35 | k141_169_26 or k141_170_81 | -
PDXPP: Pyridoxine 5-phosphate phosphatase | H2O + Pyridoxine 5'-phosphate -> Phosphate + Pyridoxine | cytosol | 3.1.3.74 | k141_31_40 | -
PYDXNK: Pyridoxine kinase | ATP + Pyridoxine -> ADP + H+ + Pyridoxine 5'-phosphate | cytosol | 2.7.1.35 | k141_169_26 or k141_170_81 | -
THZPSN: Thiazole phosphate synthesis | ATP + L-Cysteine + 1-deoxy-D-xylulose 5-phosphate + L-Tyrosine -> 4-Hydroxy-benzyl alcohol + 4-Methyl-5-(2-phosphoethyl)-thiazole + L-Alanine + AMP + CO2 + H2O + H+ + Diphosphate | cytosol | - | k141_107_17 or k141_169_69 or k141_176_25 or k141_1_82 or k141_206_77 or (k141_107_15 and k141_169_69) or (k141_107_15 and k141_1_82) or (k141_107_15 and k141_206_70) or (k141_169_69 and k141_176_25) or (k141_176_25 and k141_1_82) or (k141_107_17 and k141_1_82 and k141_206_70) or (k141_107_15 and k141_107_17 and k141_107_18 and k141_1_82 and k141_206_70) or (k141_107_15 and k141_107_17 and k141_107_18 and k141_206_69 and k141_206_70) or (k141_107_15 and k141_107_16 and k141_107_17 and k141_107_18 and k141_1_82 and k141_206_70) | -
TMPPP: Thiamine-phosphate diphosphorylase | 2-Methyl-4-amino-5-hydroxymethylpyrimidine diphosphate + 4-Methyl-5-(2-phosphoethyl)-thiazole + H+ -> Diphosphate + Thiamin monophosphate | cytosol | 2.5.1.3 | k141_107_14 or k141_194_150 | -
TMPK: Thiamine-phosphate kinase | ATP + Thiamin monophosphate -> ADP + Thiamine diphosphate | cytosol | 2.7.4.16 | k141_206_70 or k141_206_77 | -
TDP: Thiamin pyrophosphatase | H2O + Thiamine diphosphate -> H+ + Phosphate + Thiamin monophosphate | cytosol | 3.6.1.-, 3.6.1.15 | k141_165_24 or k141_24_12 | -
BTS2: Biotin synthase (ala-L producing) | L-Cysteine + Dethiobiotin <-> L-Alanine + Biotin + 2 H+ | cytosol | - | k141_31_31 | -
BTS3r: Biotin synthase | Dethiobiotin + 2 Sulfur <-> Biotin + Hydrogen sulfide | cytosol | 2.8.1.6 | k141_31_31 | -
SEPHCHCS: 2-succinyl-5-enolpyruvyl-6-hydroxy-3-cyclohexene-1-carboxylate synthase | 2-Oxoglutarate + H+ + Isochorismate -> 2-succinyl-5-enolpyruvyl-6-hydroxy-3-cyclohexene-1-carboxylate + CO2 | cytosol | 2.2.1.9 | k141_170_208 | -
SHCHCS3: 2-succinyl-6-hydroxy-2,4-cyclohexadiene 1-carboxylate synthase | 2-succinyl-5-enolpyruvyl-6-hydroxy-3-cyclohexene-1-carboxylate -> 2-Succinyl-6-hydroxy-2,4-cyclohexadiene-1-carboxylate + Pyruvate | cytosol | 4.2.99.20 | k141_170_208 or k141_170_209 | -
4HTHRS: 4-Hydroxy-L-threonine synthase | H2O + O-Phospho-4-hydroxy-L-threonine -> 4-Hydroxy-L-threonine + Phosphate | cytosol | 4.2.3.1 | k141_40_193 | -
4HTHRK: 4-Hydroxy-L-threonine kinase | 4-Hydroxy-L-threonine + ATP -> ADP + H+ + O-Phospho-4-hydroxy-L-threonine | cytosol | 2.7.1 | k141_40_194 | -
ADCS: 4-amino-4-deoxychorismate synthase | Chorismate + L-Glutamine -> 4-amino-4-deoxychorismate + L-Glutamate | cytosol | 2.6.1.85 | k141_169_200 or k141_39_191 or (k141_169_200 and k141_39_191) | -
ADCL: 4-aminobenzoate synthase | 4-amino-4-deoxychorismate -> 4-Aminobenzoate + H+ + Pyruvate | cytosol | 4.1.3.38 | k141_169_200 or k141_39_191 or k141_62_1 or k141_62_2 or k141_75_34 | -
ADOCBIK: Adenosyl cobinamide kinase | Adenosyl cobinamide + ATP -> Adenosyl cobinamide phosphate + ADP + H+ | cytosol | 2.7.1.156 | k141_169_385 or k141_62_11 | -
AMPMS2: 4-amino-2-methyl-5-phosphomethylpyrimidine synthetase | 5-amino-1-(5-phospho-D-ribosyl)imidazole + H2O + NAD+ -> 4-Amino-2-methyl-5-phosphomethylpyrimidine + 2 Formate + 3 H+ + NADH | cytosol | - | k141_107_13 | -
PMPK: Phosphomethylpyrimidine kinase | 4-Amino-2-methyl-5-phosphomethylpyrimidine + ATP -> 2-Methyl-4-amino-5-hydroxymethylpyrimidine diphosphate + ADP | cytosol | 2.7.4.7 | k141_194_150 | -
2MAHMP: 2-Methyl-4-amino-5-hydroxymethylpyrimidine diphosphatase | 2-Methyl-4-amino-5-hydroxymethylpyrimidine diphosphate + H2O -> 4-Amino-2-methyl-5-phosphomethylpyrimidine + H+ + Phosphate | cytosol | - | k141_206_47 or k141_24_12 | -
ASP1DC: Aspartate 1-decarboxylase | L-Aspartate + H+ -> Beta-Alanine + CO2 | cytosol | 4.1.1.11, 4.1.1.15 | k141_3_1 or k141_40_70 | -
PANTS: Pantothenate synthase | Beta-Alanine + ATP + (R)-Pantoate -> AMP + H+ + (R)-Pantothenate + Diphosphate | cytosol | 6.3.2.1 | k141_40_67 | -
PNTK: Pantothenate kinase | ATP + (R)-Pantothenate -> D-4'-Phosphopantothenate + ADP + H+ | cytosol | 2.7.1.33 | k141_118_3 | -
PPNCL2: Phosphopantothenate-cysteine ligase | D-4'-Phosphopantothenate + CTP + L-Cysteine -> N-((R)-4-Phosphopantothenoyl)-L-cysteine + CMP + H+ + Diphosphate | cytosol | 6.3.2.5 | k141_149_18 | -
PPCDC: Phosphopantothenoylcysteine decarboxylase | N-((R)-4-Phosphopantothenoyl)-L-cysteine + H+ -> CO2 + Pantetheine 4'-phosphate | cytosol | 4.1.1.36 | k141_149_18 | -
PTPATi: Pantetheine-phosphate adenylyltransferase | ATP + H+ + Pantetheine 4'-phosphate -> Dephospho-CoA + Diphosphate | cytosol | 2.7.7.3 | k141_149_23 | -
DPCOAK: Dephospho-CoA kinase | ATP + Dephospho-CoA -> ADP + CoA + H+ | cytosol | 2.7.1.24 | k141_40_97 | -
ASPO3: L-aspartate oxidase | L-Aspartate + Ubiquinone-8 -> H+ + Iminoaspartate + Ubiquinol-8 | cytosol | - | k141_1_126 | -
ASPO5: L-aspartate oxidase | L-Aspartate + Fumarate -> H+ + Iminoaspartate + Succinate | cytosol | 1.5.99 | k141_1_126 | -
ASPO6: L-aspartate oxidase | L-Aspartate + O2 -> Hydrogen peroxide + H+ + Iminoaspartate | cytosol | 1.4.3.16 | k141_1_126 | -
BTS4: Biotin synthase | S-Adenosyl-L-methionine + Dethiobiotin + Sulfur -> Biotin + 5'-Deoxyadenosine + H+ + L-Methionine | cytosol | 2.8.1.6 | k141_31_31 | -
CHRPL: Chorismate pyruvate lyase | Chorismate -> 4-Hydroxybenzoate + Pyruvate | cytosol | 4.1.3.40 | k141_62_1 or k141_75_34 | -
COB1NDAAT1: Cob I yrinate a c diamide adenosyltransferase 1 | ATP + Cob-I-yrinate-a-c-diamide + H+ <-> Adenosyl-cobyrinate-a-c-diamide + Inorganic triphosphate | cytosol | - | k141_23_16 | -
COB1NDAAT2: Cob I yrinate a c diamide adenosyltransferase 2 | ATP + Cob-I-yrinate-a-c-diamide + H2O -> Adenosyl-cobyrinate-a-c-diamide + Phosphate + Diphosphate | cytosol | - | k141_170_50 | -
DB4PS: 3,4-Dihydroxy-2-butanone-4-phosphate synthase | D-Ribulose 5-phosphate -> 3,4-dihydroxy-2-butanone 4-phosphate + Formate | cytosol | 4.1.99.12 | k141_136_37 or k141_23_25 | -
RBFSa: Riboflavin synthase | 4-(1-D-Ribitylamino)-5-aminouracil + 3,4-dihydroxy-2-butanone 4-phosphate -> 6,7-Dimethyl-8-(1-D-ribityl)lumazine + 2 H2O + Phosphate | cytosol | 2.5.1.78, 2.5.1.9 | k141_169_53 or k141_206_79 or (k141_169_53 and k141_206_79) | -
RBFSb: Riboflavin synthase | 2 6,7-Dimethyl-8-(1-D-ribityl)lumazine -> 4-(1-D-Ribitylamino)-5-aminouracil + Riboflavin C17H20N4O6 | cytosol | 2.5.1.9 | k141_169_53 or k141_206_79 or (k141_169_53 and k141_206_79) | -
FLVR: Flavin reductase | H+ + NADPH + Riboflavin C17H20N4O6 -> NADP+ + Reduced riboflavin | cytosol | 1.5.1.30, 1.5.1.41 | k141_60_73 or (k141_165_234 and k141_165_235) | -
FLVRx: Flavin reductase (NAD) | H+ + NADH + Riboflavin C17H20N4O6 -> NAD+ + Reduced riboflavin | cytosol | 1.5.1.36, 1.5.1.41 | k141_206_194 or k141_60_73 | -
RBFK: Riboflavin kinase | ATP + Riboflavin C17H20N4O6 -> ADP + FMN C17H19N4O9P + H+ | cytosol | 2.7.1.26 | k141_40_173 | -
FMNAT: FMN adenylyltransferase | ATP + FMN C17H19N4O9P + H+ -> FAD + Diphosphate | cytosol | 2.7.7.2 | k141_40_173 | -
FMNRx: FMN reductase | FMN C17H19N4O9P + H+ + NADH -> Reduced FMN + NAD+ | cytosol | 1.5.1.-, 1.5.1.36, 1.5.1.39, 1.5.1.41, 1.5.1.42 | k141_183_123 or k141_206_194 or k141_2_91 or k141_60_73 | -
FMNRx2: FMN reductase | FMN C17H19N4O9P + H+ + NADPH -> Reduced FMN + NADP+ | cytosol | 1.5.1.-, 1.5.1.38, 1.5.1.39 | k141_183_123 or k141_60_73 or (k141_165_234 and k141_165_235) | -
DHBSH: 2,3-dihydroxybenzoylserine hydrolase | 2,3-dihydroxybenzoylserine + H2O -> 2,3-Dihydroxybenzoate + L-Serine | cytosol | - | - | -
DHBD: 2,3-dihydro-2,3-dihydroxybenzoate dehydrogenase | 2,3-Dihydro-2,3-dihydroxybenzoate + NAD+ <-> 2,3-Dihydroxybenzoate + H+ + NADH | cytosol | 1.3.1.28 | k141_171_3 or k141_31_193 | -
DHBS: 2,3-dihydroxybenzoate adenylate synthase | 2,3-Dihydroxybenzoate + ATP + H+ -> (2,3-Dihydroxybenzoyl)adenylate + Diphosphate | cytosol | 2.7.7.58 | k141_31_195 | -
ENTCS: Enterochelin synthase | 3 (2,3-Dihydroxybenzoyl)adenylate + 3 L-seryl-AMP -> 6 AMP + Enterochelin + 10 H+ | cytosol | - | k141_31_207 | -
SERASr: (L-seryl)adenylate synthase | ATP + H+ + L-Serine <-> Diphosphate + L-seryl-AMP | cytosol | - | k141_31_203 | -
DHMPTR: Dihydromonapterin reductase | Dihydromonapterin + H+ + NADPH -> NADP+ + Tetrahydromonapterin | cytosol | - | k141_18_6 | -
DTBTST | 2 S-Adenosyl-L-methionine + Dethiobiotin + Sulfur -> Biotin + 2 5'-Deoxyadenosine + 2 L-Methionine | cytosol | - | k141_31_31 | -
DXYLK: 1-Deoxy-D-xylulose kinase | ATP + 1-deoxy-D-xylulose -> ADP + 1-deoxy-D-xylulose 5-phosphate + H+ | cytosol | 2.7.1 | k141_185_19 | -
E4PD: Erythrose 4-phosphate dehydrogenase | D-Erythrose 4-phosphate + H2O + NAD+ <-> 4-Phospho-D-erythronate + 2 H+ + NADH | cytosol | 1.2.1.72 | k141_165_56 or k141_169_167 | -
PERD: Erythronate 4-phosphate (4per) dehydrogenase | 4-Phospho-D-erythronate + NAD+ <-> H+ + NADH + 2-Oxo-3-hydroxy-4-phosphobutanoate | cytosol | 1.1.1.290 | k141_165_74 or k141_170_155 | -
FADRx: FAD reductase | FAD + H+ + NADH -> FADH2 + NAD+ | cytosol | 1.5.1.36, 1.5.1.37, 1.5.1.45 | k141_60_73 | -
FADRx2: FAD reductase | FAD + H+ + NADPH -> FADH2 + NADP+ | cytosol | 1.5.1.30, 1.5.1.45 | k141_165_234 and k141_165_235 | -
GDPDPK: GDP diphosphokinase | ATP + GDP -> AMP + H+ + Guanosine 3',5'-bis(diphosphate) | cytosol | 2.7.6.5 | k141_149_7 or k141_165_214 | -
PPGPPDP: Guanosine-3',5'-bis(diphosphate) 3'-diphosphatase | H2O + Guanosine 3',5'-bis(diphosphate) -> GDP + Diphosphate | cytosol | 3.1.7.2 | k141_149_7 or k141_165_215 | -
GTHRDHpp: Glutathione hydralase (periplasmic) | Reduced glutathione + H2O -> Cys Gly + L-Glutamate | periplasm | 3.4.19.13 | k141_39_107 | -
GTPCI: GTP cyclohydrolase I | GTP + H2O -> 2-Amino-4-hydroxy-6-(erythro-1,2,3-trihydroxypropyl)dihydropteridine triphosphate + Formate + H+ | cytosol | 3.5.4.16 | k141_194_98 or k141_40_59 | -
DNTPPA: Dihydroneopterin triphosphate pyrophosphatase | 2-Amino-4-hydroxy-6-(erythro-1,2,3-trihydroxypropyl)dihydropteridine triphosphate + H2O -> Dihydroneopterin monophosphate + H+ + Diphosphate | cytosol | 3.6.1.67 | k141_165_171 or k141_169_148 or k141_169_258 or k141_206_11 or k141_40_100 or k141_60_53 | -
DNMPPA: Dihydroneopterin monophosphate dephosphorylase | Dihydroneopterin monophosphate + H2O -> Dihydroneopterin + Phosphate | cytosol | 3.6.1.- | k141_165_171 or k141_169_258 or k141_206_11 or k141_206_111 or k141_39_28 or k141_60_53 | -
DHNPA2r: Dihydroneopterin aldolase reversible | Dihydroneopterin <-> 6-hydroxymethyl dihydropterin + Glycolaldehyde | cytosol | 4.1.2.25 | k141_136_48 or k141_2_117 | -
HPPK2: 6-hydroxymethyl-dihydropterin pyrophosphokinase | 6-hydroxymethyl dihydropterin + ATP -> 6-hydroxymethyl-dihydropterin pyrophosphate + AMP + H+ | cytosol | 2.7.6.3 | k141_136_160 or k141_40_59 | -
GTPCII2: GTP cyclohydrolase II (25drapp) | GTP + 3 H2O -> 2,5-Diamino-6-(ribosylamino)-4-(3H)-pyrimidinone 5'-phosphate + Formate + 2 H+ + Diphosphate | cytosol | 3.5.4.25 | k141_136_37 or k141_23_25 | -
DHPPDA2: Diaminohydroxyphosphoribosylaminopryrimidine deaminase (25drapp) | 2,5-Diamino-6-(ribosylamino)-4-(3H)-pyrimidinone 5'-phosphate + H2O + H+ -> 5-Amino-6-(5'-phosphoribosylamino)uracil + Ammonium | cytosol | 3.5.4.26 | k141_206_80 | -
APRAUR: 5-amino-6-(5-phosphoribosylamino)uracil reductase | 5-Amino-6-(5'-phosphoribosylamino)uracil + H+ + NADPH -> 5-Amino-6-(5'-phosphoribitylamino)uracil + NADP+ | cytosol | 1.1.1.193 | k141_206_80 | -
PMDPHT: Pyrimidine phosphatase | 5-Amino-6-(5'-phosphoribitylamino)uracil + H2O -> 4-(1-D-Ribitylamino)-5-aminouracil + Phosphate | cytosol | 3.1.3.-, 3.1.3.104 | k141_176_45 or k141_206_79 or k141_60_42 or k141_75_5 | -
GTPDPK: GTP diphosphokinase | ATP + GTP -> AMP + Guanosine 3'-diphosphate 5'-triphosphate + H+ | cytosol | 2.7.6.5 | k141_149_7 or k141_165_214 | -
GDPTPDP: Guanosine 3'-diphosphate 5'-triphosphate 3'-diphosphatase | Guanosine 3'-diphosphate 5'-triphosphate + H2O -> GTP + Diphosphate | cytosol | 3.1.7.2 | k141_149_7 or k141_165_215 | -
GTPDPDP: Guanosine-5'-triphosphate,3'-diphosphate diphosphatase | Guanosine 3'-diphosphate 5'-triphosphate + H2O -> H+ + Phosphate + Guanosine 3',5'-bis(diphosphate) | cytosol | 3.6.1.11, 3.6.1.40 | k141_170_6 or k141_60_13 | -
HETZK: Hydroxyethylthiazole kinase | 4-Methyl-5-(2-hydroxyethyl)-thiazole + ATP -> 4-Methyl-5-(2-phosphoethyl)-thiazole + ADP + H+ | cytosol | 2.7.1.50 | k141_194_149 or k141_206_69 | -
HMPK1: Hydroxymethylpyrimidine kinase (ATP) | 4-Amino-5-hydroxymethyl-2-methylpyrimidine + ATP -> 4-Amino-2-methyl-5-phosphomethylpyrimidine + ADP + H+ | cytosol | 2.7.1.49 | k141_169_26 or k141_170_81 or k141_170_86 or k141_194_150 | -
ICHORS: Isochorismate synthase | Chorismate <-> Isochorismate | cytosol | 5.4.4.2 | k141_170_207 or k141_31_196 | -
ICHORT: Isochorismatase | H2O + Isochorismate -> 2,3-Dihydro-2,3-dihydroxybenzoate + Pyruvate | cytosol | 3.3.2.1 | k141_31_194 | -
LIPATPT: Lipoate-ATP adenylate transferase | ATP + Lipoate + H+ -> Lipoyl-AMP + Diphosphate | cytosol | 2.7.7.63, 6.3.1.20 | k141_40_217 | -
LIPAMPL: Lipoyl-adenylate protein ligase | Lipoyl-AMP -> AMP + Lipoate (protein bound) | cytosol | - | k141_40_217 | -
LTHRK: L threonine kinase | ATP + L-Threonine -> ADP + H+ + L-Threonine O-3-phosphate | cytosol | 2.7.1.177 | k141_40_215 | -
THRPDC: L threonine phosphate decarboxylase | H+ + L-Threonine O-3-phosphate -> D-1-Aminopropan-2-ol O-phosphate + CO2 | cytosol | 4.1.1.81 | k141_61_20 | -
MOHMT: 3-methyl-2-oxobutanoate hydroxymethyltransferase | 3-Methyl-2-oxobutanoate + H2O + 5,10-Methylenetetrahydrofolate -> 2-Dehydropantoate + 5,6,7,8-Tetrahydrofolate | cytosol | 2.1.2.11 | k141_40_66 | -
DPR: 2-dehydropantoate 2-reductase | 2-Dehydropantoate + H+ + NADPH -> NADP+ + (R)-Pantoate | cytosol | 1.1.1.169 | k141_206_68 or k141_60_10 | -
NADDP: NAD diphosphatase | H2O + NAD+ -> AMP + 2 H+ + NMN | cytosol | 3.6.1.22, 3.6.1.9 | k141_107_11 or k141_170_88 | -
NMNAT: Nicotinamide-nucleotide adenylyltransferase | ATP + H+ + NMN -> NAD+ + Diphosphate | cytosol | 2.7.7.1, 2.7.7.18 | k141_31_151 or k141_40_213 | -
NMNDA: Nicotinamide-nucleotide amidase | H2O + NMN -> Ammonium + Nicotinate D-ribonucleotide | cytosol | 3.5.1.42 | k141_165_300 | -
NMNN: NMN nucleosidase | H2O + NMN -> H+ + Nicotinamide + Alpha-D-Ribose 5-phosphate | cytosol | 3.2.2.14 | k141_31_139 | -
NNAM: Nicotinamidase | H2O + Nicotinamide -> Nicotinate + Ammonium | cytosol | 3.5.1.19 | k141_169_156 or k141_183_65 | -
NAMNPP: Nicotinic acid mononucleotide pyrophosphorylase | ATP + H2O + Nicotinate + 5-Phospho-alpha-D-ribose 1-diphosphate -> ADP + Nicotinate D-ribonucleotide + Phosphate + Diphosphate | cytosol | 6.3.4.21 | k141_176_133 | -
NADK: NAD kinase | ATP + NAD+ -> ADP + H+ + NADP+ | cytosol | 2.7.1.23 | k141_40_343 | -
NADS1: NAD synthase (nh3) | ATP + Deamino-NAD+ + Ammonium -> AMP + H+ + NAD+ + Diphosphate | cytosol | 6.3.1.5, 6.3.5.1 | k141_169_129 | -
NMNR: Nmn hydrolysis | H2O + NMN -> Phosphate + N Ribosylnicotinamide | extracellular space | 3.1.3.-, 3.1.3.5 | k141_165_233 | -
PYDAMK: Pyridoxamine kinase | ATP + Pyridoxamine -> ADP + H+ + Pyridoxamine 5'-phosphate | cytosol | 2.7.1.35 | k141_169_26 or k141_170_81 | -
RNMK: Ribosylnicotinamide kinase | ATP + N Ribosylnicotinamide -> ADP + H+ + NMN | cytosol | 2.7.1.22 | k141_40_213 | -
TMK: Thiamine kinase | ATP + Thiamin -> ADP + H+ + Thiamin monophosphate | cytosol | 2.7.1.89 | k141_62_11 | -
TYRL: Tyrosine lyase | S-Adenosyl-L-methionine + NADPH + L-Tyrosine -> P-Cresol + 5'-Deoxyadenosine + Dehydroglycine + H+ + L-Methionine + NADP+ | cytosol | 4.1.99.19 | k141_107_17 | -
FE3Ri: Fe(III) reduction | FADH2 + 2 Iron (Fe3+) -> FAD + 2 Fe2+ + 2 H+ | cytosol | - | k141_60_73 | -
FESR: Iron-sulfur cluster repair | [3Fe-4S] damaged iron-sulfur cluster + Fe2+ -> [4Fe-4S] iron-sulfur cluster | cytosol | - | k141_35_59 | -
FESD2s: Iron-sulfur cluster damage (nitrous oxide, spontaneous) | 2 [4Fe-4S] iron-sulfur cluster + 2 H+ + 2 Nitric oxide -> 2 [3Fe-4S] damaged iron-sulfur cluster + 2 Iron (Fe3+) + H2O + Nitrous oxide | cytosol | - | none (spontaneous) | -